One subsystem of Path2Models BMID000000141396, a genome-scale metabolic model of Liberibacter asiaticus (strain psy62): 16 reactions and 12 genes.
The model assigns no subsystems; reactions are grouped by the KEGG pathway of their KEGG reaction, so a group may be only a fragment of its pathway. Arrows are two-way because the pipeline did not curate directions.

reaction | equation | compartment | EC | gene rule | PMID
2-(Nomega-L-arginino)succinate arginine-lyase (fumarate-forming) | L-argininium(1+) + fumarate(2-) <=> (N(omega)-L-arginino)succinate(1-) | intracellular | 4.3.2.1 | CLIBASIA_01275 | -
L-Citrulline:L-aspartate ligase (AMP-forming) | H(+) + diphosphate(3-) + AMP + (N(omega)-L-arginino)succinate(1-) <=> L-citrulline zwitterion + ATP + L-aspartate(1-) | intracellular | 6.3.4.5 | CLIBASIA_00595 | -
L-Glutamate:ammonia ligase (ADP-forming) | H(+) + L-glutamine zwitterion + ADP + phosphate <=> NH4(+) + ATP + L-glutamate | intracellular | 6.3.1.2 | CLIBASIA_00340 or CLIBASIA_01950 or CLIBASIA_00345 | -
L-glutamate:NAD+ oxidoreductase (deaminating) | H2O + NAD(+) + L-glutamate <=> H(+) + NADH(2-) + NH4(+) + 2-oxoglutarate | intracellular | 1.4.1.2, 1.4.1.3, 1.4.1.4 | CLIBASIA_02745 or CLIBASIA_02445 | -
N2-Acetyl-L-ornithine:2-oxoglutarate aminotransferase | 2-oxoglutarate + N(2)-acetyl-L-ornithine zwitterion <=> 2-acetamido-5-oxopentanoate + L-glutamate | intracellular | 2.6.1.11 | CLIBASIA_01585 | -
N-acetyl-L-glutamate-5-semialdehyde:NADP+ 5-oxidoreductase (phosphrylating) | H(+) + N-acetyl-L-gamma-glutamyl phosphate(3-) + NADPH <=> 2-acetamido-5-oxopentanoate + NADP(+) + phosphate | intracellular | 1.2.1.38 | CLIBASIA_00895 | -
L-Glutamate:NADP+ oxidoreductase (deaminating) | H2O + NADP(+) + L-glutamate <=> H(+) + NH4(+) + 2-oxoglutarate + NADPH | intracellular | 1.4.1.13, 1.4.1.2, 1.4.1.3, 1.4.1.4 | CLIBASIA_02445 or CLIBASIA_02745 | -
L-erythro-4-hydroxyglutamate:2-oxoglutarate aminotransferase | 2-oxoglutarate + 4-hydroxy-L-glutamate(1-) <=> L-glutamate + D-4-hydroxy-2-oxoglutarate | intracellular | 2.6.1.1, 2.6.1.23 | CLIBASIA_02445 | -
D-Aspartate:2-oxoglutarate aminotransferase | 4-hydroxy-L-glutamate(1-) + oxaloacetate <=> D-4-hydroxy-2-oxoglutarate + D-aspartate(1-) | intracellular | 2.6.1.21 | CLIBASIA_02445 | -
L-Glutamine amidohydrolase | H2O + L-glutamine zwitterion <=> NH4(+) + L-glutamate | intracellular | 1.4.1.13, 1.4.7.1, 3.5.1.2, 3.5.1.38, 4.3.3.6, 6.3.5.4, 6.3.5.5 | CLIBASIA_00345 or CLIBASIA_00340 or CLIBASIA_01950 | -
acetyl-CoA:L-glutamate N-acetyltransferase | H(+) + CoA + N-acetyl-L-glutamate(2-) <=> acetyl-CoA(4-) + L-glutamate | intracellular | 2.1.4.1, 2.3.1.1 | CLIBASIA_01055 | -
N2-Acetyl-L-ornithine:L-glutamate N-acetyltransferase | L-ornithinium(1+) + N-acetyl-L-glutamate(2-) <=> N(2)-acetyl-L-ornithine zwitterion + L-glutamate | intracellular | 2.3.1.35 | CLIBASIA_01055 | -
N2-Acetyl-L-ornithine amidohydrolase | H2O + N(2)-acetyl-L-ornithine zwitterion <=> L-ornithinium(1+) + acetate | intracellular | 3.5.1.14, 3.5.1.16 | CLIBASIA_01055 | -
Creatinine amidohydrolase | creatinine + H2O <=> creatine zwitterion | intracellular | 3.5.2.10 | CLIBASIA_02600 | -
carboxyspermidine carboxy-lyase (spermidine-forming) | H(+) + carboxyspermidine <=> spermidine(3+) + CO(2) | intracellular | 4.1.1.-, 4.1.1.96 | CLIBASIA_03140 | -
carboxynorspermidine carboxy-lyase (norspermidine-forming) | H(+) + carboxynorspermidine <=> CO(2) + bis(3-azaniumylpropyl)azanium | intracellular | 4.1.1.-, 4.1.1.96 | CLIBASIA_03140 | -

Subsystem: Arginine and proline metabolism